PYR-TO-BUT-NADPH in an organism or community that the file does not name
Subsystem of Mada106 (Talon-Jost/SynCom), a genome-scale metabolic model of an organism or community that the file does not name. It holds 3 reactions and 2 genes.

reaction | equation | compartment | EC | gene rule | PMID
(S)-3-Hydroxybutanoyl-CoA:NADP+ oxidoreductase | H+ + NADPH + Acetoacetyl-CoA => NADP + (S)-3-Hydroxybutyryl-CoA | cytosol | 1.1.1.157 | gnl_DSMZ_unitig_0_quiver_consensus_2302132_2302905 | -
(S)-3-Hydroxybutanoyl-CoA:NADP+ oxidoreductase | 2 H+ + NADPH + Acetoacetyl-CoA => NADP + 3-Hydroxybutanoyl-CoA | cytosol | 1.1.1.36 | gnl_DSMZ_unitig_0_quiver_consensus_41105_43258 or gnl_DSMZ_unitig_0_quiver_consensus_2302132_2302905 | -
(S)-3-hydroxyacyl-CoA:NAD+ oxidoreductase | H+ + NADH + 3-Oxoadipyl-CoA => NAD + (3S)-3-Hydroxyadipyl-CoA | cytosol | 1.1.1.35 | gnl_DSMZ_unitig_0_quiver_consensus_41105_43258 | -

Genes: gnl_DSMZ_unitig_0_quiver_consensus_2302132_2302905, gnl_DSMZ_unitig_0_quiver_consensus_41105_43258